One subsystem of Generated from BioCyc Pathway/Genome Database (SystemsBioinformatics/pub-data), a genome-scale metabolic model of Pseudomonas putida KT2440: 4 reactions and 1 gene.

reaction | equation | compartment | EC | gene rule | PMID
RXN-11409 | 2 hydroxyl radical + GTP → 8-oxo-GTP + H2O | CCO-CYTOSOL | - | - | -
RXN-11397 | 8-oxo-GTP + H2O → 8-oxo-GMP + diphosphate + H+ | CCO-CYTOSOL | 3.6.1.- | - | -
RXN-11410 | 2 hydroxyl radical + dGTP → 8-oxo-dGTP + H2O | CCO-CYTOSOL | - | - | -
8-oxo-dGTP diphosphohydrolase | 8-oxo-dGTP + H2O → 8-oxo-dGMP + diphosphate + H+ | CCO-CYTOSOL | 3.6.1.55 | PP_1348 | -

Subsystem: 8-oxo-(d)GTP detoxification I